Reactions with no subsystem in Limosilactobacillus frumenti
Subsystem of Limosilactobacillus_frumenti_MAG_01_testmultiplegenomes (TheMEMOLab/SalmonMicrobialGenomeAtlas_SMGA), a genome-scale metabolic model of Limosilactobacillus frumenti. It holds 11 reactions and 12 genes.

1. ATP synthase (four protons for one ATP), EC 3.6.3.14
   ADP [cytosol] + 4 H+ [extracellular space] + phosphate [cytosol] <-> ATP [cytosol] + H2O [cytosol] + 3 H+ [cytosol]
   Genes: Limosilactobacillus_frumenti_MAG_01__testmultiplegenomes.RAST.CDS.1143 or Limosilactobacillus_frumenti_MAG_01__testmultiplegenomes.RAST.CDS.1144 or (Limosilactobacillus_frumenti_MAG_01__testmultiplegenomes.RAST.CDS.1139 and Limosilactobacillus_frumenti_MAG_01__testmultiplegenomes.RAST.CDS.1142 and Limosilactobacillus_frumenti_MAG_01__testmultiplegenomes.RAST.CDS.1138 and Limosilactobacillus_frumenti_MAG_01__testmultiplegenomes.RAST.CDS.1141 and Limosilactobacillus_frumenti_MAG_01__testmultiplegenomes.RAST.CDS.1140) or Limosilactobacillus_frumenti_MAG_01__testmultiplegenomes.RAST.CDS.1145

2. cytochrome oxidase bd (ubiquinol-8: 2 protons)
   2 H+ [cytosol] + 0.5 O2 [cytosol] + Ubiquinol-8 [cytosol] -> H2O [cytosol] + 2 H+ [extracellular space] + Ubiquinone-8 [cytosol]
   Genes: Limosilactobacillus_frumenti_MAG_01__testmultiplegenomes.RAST.CDS.1366 and Limosilactobacillus_frumenti_MAG_01__testmultiplegenomes.RAST.CDS.1367

3. Fe2 NAD oxidoreductase
   2 Fe2+ + H+ + NAD+ <-> 2 Fe3+ + NADH  (cytosol)

4. bio1
   0.00280616 10-Formyltetrahydrofolate + 0.00280616 2-Demethylmenaquinone 8 + 0.00280616 5-Methyltetrahydrofolate + 0.00280616 acyl carrier protein + 0.0250106 Peptidoglycan polymer (n subunits) + 0.00280616 Adenosylcobalamin + 0.427934 L-alanine + 0.00280616 S-Adenosyl-L-methionine + 0.246697 L-arginine + 0.200831 L-asparagine + 0.200831 L-aspartate + 40.1102 ATP + 0.00280616 Biotin + 0.00280616 calcium(2+) + 0.00280616 Chloride + 0.0311453 cardiolipin (tetraoctadecanoyl, n-C18:0) + 0.00280616 CoA + 0.00280616 Co2+ + 0.0250106 core oligosaccharide lipid A + 0.0841036 CTP + 0.00280616 Cu2+ + 0.0761465 L-cysteine + 0.0182969 dATP + 0.0137467 dCTP + 0.0137467 dGTP + DNA replication + 0.0182969 dTTP + 0.00280616 FAD + 0.00280616 Fe2+ + 0.00280616 Fe3+ + 0.00280616 FMN + 0.219088 L-glutamine + 0.219088 L-glutamate + 0.50987 Glycine + 0.00280616 Reduced glutathione + 0.135407 GTP + 35.5403 H2O + 0.0792636 L-histidine + 0.241799 L-isoleucine + 0.00280616 potassium + 0.375389 L-leucine + 0.285438 L-lysine + 0.127801 L-methionine + 0.00280616 magnesium + 0.00280616 Mn2+ + 0.00280616 Menaquinone 8 + 0.00280616 NAD+ + 0.00280616 NADP+ + 0.0311453 phosphatidylethanolamine (dioctadecanoyl, n-C18:0) + 0.0311453 Phosphatidylglycerol (dioctadecanoyl, n-C18:0) + 0.154519 L-phenylalanine + 0.00280616 Protoheme + 0.184355 L-proline + Protein biosynthesis + 0.00280616 Putrescine + 0.00280616 Pyridoxal 5-phosphate + 0.00280616 Ubiquinone-8 + 0.00280616 Riboflavin + RNA transcription + 0.179456 L-serine + 0.00280616 Siroheme + 0.00280616 sulfate + 0.00280616 Spermidine + 0.00280616 5,6,7,8-Tetrahydrofolate + 0.00280616 Thiamine diphosphate + 0.211073 L-threonine + 0.0472019 L-tryptophan + 0.120677 L-tyrosine + 0.00280616 UDP-N-acetyl-alpha-D-glucosamine(2-) + 0.0250106 Undecaprenyl diphosphate + 0.0908319 UTP + 0.352233 L-valine + 0.00280616 Zinc -> 0.0250106 Peptidoglycan polymer (n-1 subunits) + 40 ADP + 0.00280616 apoprotein + Produced biomass + 0.00280616 Cobinamide + 0.00280616 5,6-Dimethylbenzimidazole + 40 H+ + 39.9972 phosphate + 0.484605 Diphosphate  (cytosol)

5. hydrogenase (ubiquinone-8: 2 protons)
   Hydrogen [cytosol] + 2 H+ [cytosol] + Ubiquinone-8 [cytosol] -> 2 H+ [extracellular space] + Ubiquinol-8 [cytosol]
   Genes: Limosilactobacillus_frumenti_MAG_01__testmultiplegenomes.RAST.CDS.1366

6. NADH dehydrogenase (ubiquinone-8 )
   H+ + NADH + Ubiquinone-8 -> NAD+ + Ubiquinol-8  (cytosol)
   Genes: Limosilactobacillus_frumenti_MAG_01__testmultiplegenomes.RAST.CDS.1370

7. NADH dehydrogenase (demethylmenaquinone-8 & 0 protons)
   2-Demethylmenaquinone 8 + H+ + NADH -> 2-Demethylmenaquinol 8 + NAD+  (cytosol)
   Genes: Limosilactobacillus_frumenti_MAG_01__testmultiplegenomes.RAST.CDS.1370

8. polyphosphate kinase
   ATP + Diphosphate -> ADP + triphosphate(5-)  (cytosol)
   Genes: Limosilactobacillus_frumenti_MAG_01__testmultiplegenomes.RAST.CDS.954

9. polyphosphate kinase
   ATP + phosphate <-> ADP + Diphosphate  (cytosol)
   Genes: Limosilactobacillus_frumenti_MAG_01__testmultiplegenomes.RAST.CDS.954

10. cytochrome oxidase bd (menaquinol-8: 2 protons)
   2 H+ [cytosol] + Menaquinol 8 [cytosol] + 0.5 O2 [cytosol] -> H2O [cytosol] + 2 H+ [extracellular space] + Menaquinone 8 [cytosol]
   Genes: Limosilactobacillus_frumenti_MAG_01__testmultiplegenomes.RAST.CDS.1367 or Limosilactobacillus_frumenti_MAG_01__testmultiplegenomes.RAST.CDS.1366

11. NADH dehydrogenase (menaquinone-8 & 0 protons)
   H+ + Menaquinone 8 + NADH -> Menaquinol 8 + NAD+  (cytosol)
   Genes: Limosilactobacillus_frumenti_MAG_01__testmultiplegenomes.RAST.CDS.1370